# De Novo Triacylglycerol Biosynthesis TG(16:1(9Z)/20:3(5Z,8Z,11Z)/20:3(5Z,8Z,11Z)) (SMP0089705, PW090725)

Organism: Rattus norvegicus
Category: Metabolic
Propagated by homology from PW022263

## Steps
1. NADH + Dihydroxyacetone phosphate + Hydrogen Ion => NAD + Glycerol 3-phosphate; catalysed by Glycerol-3-phosphate dehydrogenase [NAD(+)], cytoplasmic (Gpd1l)
2. Palmitoleyl-CoA + Glycerol 3-phosphate => Coenzyme A + LPA(16:1(9Z)/0:0); catalysed by Glycerol-3-phosphate acyltransferase 2, mitochondrial (Gpat2)
3. Transport: LPA(16:1(9Z)/0:0) [Mitochondrial Outer Membrane] => LPA(16:1(9Z)/0:0) [Endoplasmic Reticulum Membrane]
4. LPA(16:1(9Z)/0:0) + Meadoyl-CoA => Coenzyme A + PA(16:1(9Z)/20:3(5Z,8Z,11Z)); catalysed by 1-acylglycerol-3-phosphate O-acyltransferase 1
5. Water + PA(16:1(9Z)/20:3(5Z,8Z,11Z)) => Phosphate + DG(16:1(9Z)/20:3(5Z,8Z,11Z)/0:0); catalysed by Lipin 2
6. Meadoyl-CoA + DG(16:1(9Z)/20:3(5Z,8Z,11Z)/0:0) => Coenzyme A + TG(16:1(9Z)/20:3(5Z,8Z,11Z)/20:3(5Z,8Z,11Z)); catalysed by Diacylglycerol O-acyltransferase (Dgat1)

## Linked pathways
Glycolysis via Dihydroxyacetone phosphate

## Proteins
Glycerol-3-phosphate dehydrogenase [NAD(+)] (Gpd1l, D3ZAP9); Glycerol-3-phosphate acyltransferase 2, mitochondrial (Gpat2, D3ZI76); 1-acylglycerol-3-phosphate O-acyltransferase 1; Lipin 2; Diacylglycerol O-acyltransferase 1 (Dgat1, Q9ERM3)

## Metabolites
Coenzyme A; DG(16:1(9Z)/20:3(5Z,8Z,11Z)/0:0); Dihydroxyacetone phosphate; Glycerol 3-phosphate; Hydrogen Ion; LPA(16:1(9Z)/0:0); Meadoyl-CoA; NAD; NADH; PA(16:1(9Z)/20:3(5Z,8Z,11Z)); Palmitoleyl-CoA; Phosphate; TG(16:1(9Z)/20:3(5Z,8Z,11Z)/20:3(5Z,8Z,11Z)); Water

## Description
A triglyceride (TG, triacylglycerol, TAG, or triacylglyceride) is an ester derived from glycerol and three fatty acids. Triglycerides are the main constituents of body fat in humans and other animals, as well as vegetable fat. They are also present in the blood to enable the bidirectional transference of adipose fat and blood glucose from the liver, and are a major component of human skin oils (Wikipedia). De novo biosynthesis of triglycerides is also known as the phosphatidic acid pathway, and it is mainly associated with the liver and adipose tissue. All membrane-localized enzymes are coloured dark green in the image. First, dihydroxyacetone phosphate (or glycerone phosphate) from glycolysis is used by the cytosolic enzyme glycerol-3-phosphate dehydrogenase [NAD(+)] to synthesize sn-glycerol 3-phosphate. Second, the mitochondrial outer membrane enzyme glycerol-3-phosphate acyltransferase esterifies an acyl-group to the sn-1 position of sn-glycerol 3-phosphate to form 1-acyl-sn-glycerol 3-phosphate (lysophosphatidic acid or LPA). The next three steps are localized to the endoplasmic reticulum membrane. The enzyme 1-acyl-sn-glycerol-3-phosphate acyltransferase converts LPA into phosphatidic acid (1,2-diacyl-sn-glycerol 3-phosphate) by esterifying an acyl-group to the sn-2 position of the glycerol backbone. Next, magnesium-dependent phosphatidate phosphatase catalyzes the conversion of phosphatidic acid into diacylglycerol. Last, the enzyme diacylglycerol O-acyltransferase synthesizes triacylglycerol from diacylglycerol and a fatty acyl-CoA.